iCN718 strain model 470.2931: Valine, leucine and isoleucine degradation
Organism: Acinetobacter baumannii strain 470.2931
14 reactions and 28 genes.

1. Branched-chain-amino-acid transaminase
   (S)-3-Methyl-2-oxopentanoate + L-Glutamate <-> 2-Oxoglutarate + L-Isoleucine  (cytosol)
   Genes: ABAYE0577

2. ACCDH
   Butanoyl-CoA + FAD <-> 3-Methylbut-2-enoyl-CoA + FADH2  (cytosol)
   Genes: (ABAYE0476 or ABAYE2013) or ABAYE2288

3. HVE
   3-Hydroxyisovaleryl-CoA <-> 3-Methylbut-2-enoyl-CoA + H2O  (cytosol)

4. MCTC_1
   3-Methylbut-2-enoyl-CoA + ATP C10H12N5O13P3 + Bicarbonate -> 3-Methylglutaconyl-CoA + ADP C10H12N5O10P2 + Phosphate  (cytosol)
   Genes: ABAYE3079

5. HACDH
   H+ + (S)-Methylmalonate semialdehyde + NADH <-> S-3-hydroxyisobutyrate + NAD+  (cytosol)
   Genes: ABAYE1411 or ABAYE2460 or ABAYE3470

6. HIBUTD
   S-3-hydroxyisobutyrate + NAD+ -> H+ + Malonate semialdehyde + NADH  (cytosol)
   Genes: ABAYE3767

7. MADH
   (S)-Methylmalonate semialdehyde + NAD+ -> CO2 + Methylmalonate + NADH  (cytosol)
   Genes: ABAYE1028 or ABAYE1460 or ABAYE2333 or ABAYE2837

8. R02661
   FAD + Isobutyryl-CoA <-> 2-Methylprop-2-enoyl-CoA + FADH2  (cytosol)
   Genes: ABAYE0476 or ABAYE2013

9. 3-hydroxyacyl-CoA dehydratase (3-hydroxyisobutyryl-CoA) (mitochondria), EC 4.2.1.17
   2-Methylprop-2-enoyl-CoA + H2O -> (S)-3-Hydroxyisobutyryl-CoA  (cytosol)
   Genes: ABAYE0482 or ABAYE0915 or ABAYE2065 or ABAYE2290 or ABAYE2304 or ABAYE2311 or ABAYE2369 or ABAYE2370 or ABAYE2628 or ABAYE2852 or ABAYE3186 or ABAYE3763 or ABAYE3764

10. 2-oxoisovalerate dehydrogenase (acylating; 3-methyl-2-oxopentanoate), EC 1.3.99.3
   2-Methylbutanoyl-CoA + FAD <-> Trans-2-Methylbut-2-enoyl-CoA + FADH2  (cytosol)
   Genes: ABAYE0476 or ABAYE2013

11. 2 Methylprop 2 enoyl CoA  2 Methylbut 2 enoyl CoA, EC 4.2.1.17
   Trans-2-Methylbut-2-enoyl-CoA + H2O -> (S)-3-Hydroxy-2-methylbutyryl-CoA  (cytosol)
   Genes: ABAYE0482 or ABAYE0915 or ABAYE2065 or ABAYE2290 or ABAYE2304 or ABAYE2311 or ABAYE2369 or ABAYE2370 or ABAYE2628 or ABAYE2852 or ABAYE3186 or ABAYE3763 or ABAYE3764

12. 3 hydroxyacyl CoA dehydrogenase  2 Methylacetoacetyl CoA, EC 1.1.1.178, 1.1.1.35
   (S)-3-Hydroxy-2-methylbutyryl-CoA + NAD+ <-> 2-Methyl-3-acetoacetyl-CoA + H+ + NADH  (cytosol)
   Genes: ABAYE1411 or ABAYE2460 or ABAYE3470

13. 2-Methylacetyl-CoA thiolase, EC 2.3.1.16, 2.3.1.9
   2-Methyl-3-acetoacetyl-CoA + CoA -> Acetyl-CoA + Propanoyl-CoA  (cytosol)
   Genes: ABAYE3471

14. OOAP
   L-Alanine + (S)-Methylmalonate semialdehyde <-> L-3-Aminoisobutanoate + Pyruvate  (cytosol)
   Genes: ABAYE1295

Genes: ABAYE0482, ABAYE0915, ABAYE2065, ABAYE2290, ABAYE2304, ABAYE2311, ABAYE2369, ABAYE2370, ABAYE2628, ABAYE2852, ABAYE3186, ABAYE3763, ABAYE3764, ABAYE1411, ABAYE2460, ABAYE3470, ABAYE0577, ABAYE3767, ABAYE0476, ABAYE2013, ABAYE2288, ABAYE1028, ABAYE1460, ABAYE2333, ABAYE2837, ABAYE3471, ABAYE1295, ABAYE3079